Cardiolipin Biosynthesis CL(i-12:0/i-17:0/i-14:0/a-13:0) (SMP0052823, PW053731)

Organism: Homo sapiens
Category: Disease

Summary
Cardiolipin (CL) is an important component of the inner mitochondrial membrane where it constitutes about 20% of the total lipid composition. It is essential for the optimal function of numerous enzymes that are involved in mitochondrial energy metabolism. (Wikipedia) Cardiolipin biosynthesis occurs mainly in the mitochondria, but there also exists an alternative synthesis route for CDP-diacylglycerol that takes place in the endoplasmic reticulum. This second route may supplement this pathway. All membrane-localized enzymes are coloured dark green in the image. First, dihydroxyacetone phosphate (or glycerone phosphate) from glycolysis is used by the cytosolic enzyme glycerol-3-phosphate dehydrogenase [NAD(+)] to synthesize sn-glycerol 3-phosphate. Second, the mitochondrial outer membrane enzyme glycerol-3-phosphate acyltransferase esterifies an acyl-group to the sn-1 position of sn-glycerol 3-phosphate to form 1-acyl-sn-glycerol 3-phosphate (lysophosphatidic acid or LPA). Third, the enzyme 1-acyl-sn-glycerol-3-phosphate acyltransferase converts LPA into phosphatidic acid (PA or 1,2-diacyl-sn-glycerol 3-phosphate) by esterifying an acyl-group to the sn-2 position of the glycerol backbone. PA is then transferred to the inner mitochondrial membrane to continue cardiolipin synthesis. Fourth, magnesium-dependent phosphatidate cytidylyltransferase catalyzes the conversion of PA into CDP-diacylglycerol. Fifth, CDP-diacylglycerol--glycerol-3-phosphate 3-phosphatidyltransferase synthesizes phosphatidylglycerophosphate (PGP). Sixth, phosphatidylglycerophosphatase and protein-tyrosine phosphatase dephosphorylates PGP to form phosphatidylglycerol (PG). Last, cardiolipin synthase catalyzes the synthesis of cardiolipin by transferring a phosphatidyl group from a second CDP-diacylglycerol to PG. It requires a divalent metal cation cofactor. Newly synthesized cardiolipins undergo remodeling, a process carried out by the enzyme tafazzin. A mutated tafazzin gene disrupts this post-synthetic remodeling and causes Barth syndrome (BTHS), an X-linked human disease (PMID: 16973164). BTHS patients seem to lack acyl specificity and consequently, many potential cardiolipin species can exist (PMID: 16226238).

Reactions and transport
1. NADH + Dihydroxyacetone phosphate + Hydrogen Ion => NAD + Glycerol 3-phosphate; catalyst: Glycerol-3-phosphate dehydrogenase [NAD(+)], cytoplasmic (GPD1)
2. Isododecanoyl-CoA + Glycerol 3-phosphate => Coenzyme A + LPA(i-12:0/0:0); catalyst: Glycerol-3-phosphate acyltransferase 1, mitochondrial (GPAM)
3. LPA(i-12:0/0:0) + Isoheptadecanoyl-CoA => Coenzyme A + PA(i-12:0/i-17:0); catalyst: 1-acyl-sn-glycerol-3-phosphate acyltransferase epsilon (AGPAT5)
4. Cytidine triphosphate + PA(i-12:0/i-17:0) => CDP-DG(i-12:0/i-17:0) + Pyrophosphate; catalyst: Phosphatidate cytidylyltransferase 2 (CDS2); EC 2.7.7.41
5. CDP-DG(i-12:0/i-17:0) + Glycerol 3-phosphate => Cytidine monophosphate + PGP(i-12:0/i-17:0); catalyst: CDP-diacylglycerol--glycerol-3-phosphate 3-phosphatidyltransferase, mitochondrial (PGS1); EC 2.7.8.5
6. PGP(i-12:0/i-17:0) + Water => PG(i-12:0/i-17:0) + Phosphate; catalyst: Phosphatidylglycerophosphatase and protein-tyrosine phosphatase 1 (PTPMT1)
7. CDP-DG(i-14:0/a-13:0) + PG(i-12:0/i-17:0) => Cytidine monophosphate + CL(i-12:0/i-17:0/i-14:0/a-13:0); catalyst: Cardiolipin synthase (CRLS1)

Linked pathways
Glycolysis via Dihydroxyacetone phosphate

Proteins
Phosphatidate cytidylyltransferase 2 (CDS2, O95674); Cardiolipin synthase (CRLS1, Q9UJA2); CDP-diacylglycerol--glycerol-3-phosphate 3-phosphatidyltransferase, mitochondrial (PGS1, Q32NB8); Glycerol-3-phosphate acyltransferase 1, mitochondrial (GPAM, Q9HCL2); Glycerol-3-phosphate dehydrogenase [NAD(+)], cytoplasmic (GPD1, P21695); Phosphatidylglycerophosphatase and protein-tyrosine phosphatase 1 (PTPMT1, Q8WUK0); 1-acyl-sn-glycerol-3-phosphate acyltransferase epsilon (AGPAT5, Q9NUQ2)

Metabolites
CDP-DG(i-12:0/i-17:0); CDP-DG(i-14:0/a-13:0); CL(i-12:0/i-17:0/i-14:0/a-13:0); Coenzyme A; Cytidine monophosphate; Cytidine triphosphate; Dihydroxyacetone phosphate; Glycerol 3-phosphate; Hydrogen Ion; Isododecanoyl-CoA; Isoheptadecanoyl-CoA; LPA(i-12:0/0:0); NAD; NADH; PA(i-12:0/i-17:0); PG(i-12:0/i-17:0); PGP(i-12:0/i-17:0); Phosphate; Pyrophosphate; Water

References
PMID 16678169, PMID 21173190, PMID 22409430, PMID 18238778, PMID 16460752, PMID 24549054, PMID 7772607, PMID 14702039, PMID 17974005